Reactions with no subsystem in Roseburia hominis (strain DSM 16839 / NCIMB 14029 / A2-183) (part 2 of 4)
Subsystem of Path2Models BMID000000140592, a genome-scale metabolic model of Roseburia hominis (strain DSM 16839 / NCIMB 14029 / A2-183). It holds 602 reactions and 336 genes.

148. MNXR39737_i, EC 2.4.1.1
   alpha-maltotriose + alpha-D-glucose 1-phosphate(2-) ⇌ alpha-maltotetraose + phosphate  (intracellular)
   Genes: MetaCyc_GHYQ_497_MONOMER

149. MNXR37145_i, EC 2.4.1.1
   alpha-maltotetraose + alpha-D-glucose 1-phosphate(2-) ⇌ glycogen + phosphate  (intracellular)
   Genes: MetaCyc_GHYQ_497_MONOMER

150. MNXR61973_i, EC 2.4.1.1
   limit dextrin + alpha-D-glucose 1-phosphate(2-) ⇌ glycogen + phosphate  (intracellular)
   Genes: MetaCyc_GHYQ_497_MONOMER

151. MNXR63884_i, EC 3.2.1.33
   H2O + limit dextrin ⇌ alpha-maltotetraose + a debranched limit dextrin  (intracellular)
   Genes: MetaCyc_GHYQ_3000_MONOMER

152. MNXR37839_i, EC 2.4.1.1
   alpha-D-glucose 1-phosphate(2-) ⇌ a debranched limit dextrin + phosphate  (intracellular)
   Genes: MetaCyc_GHYQ_497_MONOMER

153. MNXR62592_i, EC 2.4.1.25
   alpha-maltotriose + glucan ⇌ D-glucopyranose + glucan  (intracellular)
   Genes: MetaCyc_GHYQ_1357_MONOMER

154. MNXR61734_i, EC 3.2.1.1, 3.2.1.98
   H2O + alpha-D-glucose ⇌ alpha-maltohexaose + alpha-D-glucose  (intracellular)
   Genes: MetaCyc_GHYQ_731_MONOMER or MetaCyc_GHYQ_2585_MONOMER

155. MNXR62020_i, EC 3.2.1.20
   H2O + alpha-D-glucose ⇌ alpha-D-glucose + alpha-D-glucose  (intracellular)
   Genes: MetaCyc_GHYQ_3041_MONOMER

156. MNXR14493_i, EC 3.2.1.107, 3.2.1.20, 3.2.1.22, 3.2.1.48, 3.2.1.84
   H2O + alpha-maltose ⇌ 2 alpha-D-glucose  (intracellular)
   Genes: MetaCyc_GHYQ_3041_MONOMER

157. MNXR63885_i, EC 2.4.1.1
   phosphate + alpha-D-glucose ⇌ alpha-D-glucose 1-phosphate(2-) + alpha-D-glucose  (intracellular)
   Genes: MetaCyc_GHYQ_497_MONOMER

158. MNXR61869_i, EC 3.2.1.1
   H2O + alpha-D-glucose ⇌ alpha-maltopentaose + alpha-D-glucose  (intracellular)
   Genes: MetaCyc_GHYQ_731_MONOMER or MetaCyc_GHYQ_2585_MONOMER

159. MNXR14470_i, EC 3.2.1.-, 3.2.1.20, 3.2.1.3
   H2O + nigerose ⇌ 2 alpha-D-glucose  (intracellular)
   Genes: MetaCyc_GHYQ_100_MONOMER or MetaCyc_GHYQ_780_MONOMER or MetaCyc_GHYQ_1235_MONOMER or MetaCyc_GHYQ_1661_MONOMER or MetaCyc_GHYQ_2152_MONOMER or MetaCyc_GHYQ_2216_MONOMER or MetaCyc_GHYQ_2310_MONOMER

160. MNXR22483_i, EC 2.4.1.25
   a long-linear glucan + alpha-D-glucose ⇌ a short glucan  (intracellular)
   Genes: MetaCyc_GHYQ_1357_MONOMER

161. MNXR22480_i, EC 3.2.1.1
   H2O + a long-linear glucan ⇌ a short glucan  (intracellular)
   Genes: MetaCyc_GHYQ_731_MONOMER or MetaCyc_GHYQ_2585_MONOMER

162. MNXR37560_i, EC 2.4.1.1
   a linear malto-oligosaccharide + phosphate ⇌ a linear malto-oligosaccharide + alpha-D-glucose 1-phosphate(2-)  (intracellular)
   Genes: MetaCyc_GHYQ_497_MONOMER

163. MNXR37629_i, EC 2.4.1.1
   a long-linear glucan + phosphate ⇌ a long-linear glucan + alpha-D-glucose 1-phosphate(2-)  (intracellular)
   Genes: MetaCyc_GHYQ_497_MONOMER

164. MNXR37313_i
   beta-D-glucose 1-phosphate(2-) ⇌ alpha-D-glucose 1-phosphate(2-)  (intracellular)

165. MNXR63104_i, EC 3.2.1.21
   H2O + neolinustatin ⇌ beta-D-glucose + lotaustralin  (intracellular)
   Genes: MetaCyc_GHYQ_1182_MONOMER or MetaCyc_GHYQ_2163_MONOMER or MetaCyc_GHYQ_3400_MONOMER

166. MNXR23025_i, EC 3.2.1.21
   H2O + cis-beta-D-glucosyl-2-hydroxycinnamate ⇌ beta-D-glucose + cis-2-coumarate  (intracellular)
   Genes: MetaCyc_GHYQ_1182_MONOMER or MetaCyc_GHYQ_2163_MONOMER or MetaCyc_GHYQ_3400_MONOMER

167. MNXR63102_i, EC 3.2.1.21
   H2O + (R)-4-hydroxymandelonitrile beta-D-glucoside ⇌ beta-D-glucose + hydrogen cyanide + 4-hydroxybenzaldehyde  (intracellular)
   Genes: MetaCyc_GHYQ_1182_MONOMER or MetaCyc_GHYQ_2163_MONOMER or MetaCyc_GHYQ_3400_MONOMER

168. MNXR63103_i, EC 3.2.1.21
   H2O + linustatin ⇌ beta-D-glucose + linamarin  (intracellular)
   Genes: MetaCyc_GHYQ_1182_MONOMER or MetaCyc_GHYQ_2163_MONOMER or MetaCyc_GHYQ_3400_MONOMER

169. MNXR49061_i, EC 3.2.1.21
   beta-D-glucose + a non glucosylated glucose acceptor ⇌ beta-D-glucoside + H2O  (intracellular)
   Genes: MetaCyc_GHYQ_1182_MONOMER or MetaCyc_GHYQ_2163_MONOMER or MetaCyc_GHYQ_3400_MONOMER

170. 3-Ketolactose galactohydrolase, EC 3.2.1.23
   H2O + 3'-ketolactose ⇌ beta-D-glucose + 3-keto-beta-D-galactose  (intracellular)
   Genes: MetaCyc_GHYQ_841_MONOMER or MetaCyc_GHYQ_1314_MONOMER or MetaCyc_GHYQ_2217_MONOMER or MetaCyc_GHYQ_2226_MONOMER or MetaCyc_GHYQ_2314_MONOMER

171. MNXR61892_i, EC 3.2.1.108, 3.2.1.23
   H2O + alpha-lactose ⇌ beta-D-glucose + beta-D-galactose  (intracellular)
   Genes: MetaCyc_GHYQ_841_MONOMER or MetaCyc_GHYQ_1314_MONOMER or MetaCyc_GHYQ_2217_MONOMER or MetaCyc_GHYQ_2226_MONOMER or MetaCyc_GHYQ_2314_MONOMER

172. MNXR22118_i, EC 3.2.1.23
   2 H2O + XLLG xyloglucan oligosaccharide ⇌ 2 beta-D-galactose + XXXG xyloglucan oligosaccharide  (intracellular)
   Genes: MetaCyc_GHYQ_841_MONOMER or MetaCyc_GHYQ_1314_MONOMER or MetaCyc_GHYQ_2217_MONOMER or MetaCyc_GHYQ_2226_MONOMER or MetaCyc_GHYQ_2314_MONOMER

173. MNXR22116_i, EC 3.2.1.23
   H2O + XXLG xyloglucan oligosaccharide ⇌ beta-D-galactose + XXXG xyloglucan oligosaccharide  (intracellular)
   Genes: MetaCyc_GHYQ_841_MONOMER or MetaCyc_GHYQ_1314_MONOMER or MetaCyc_GHYQ_2217_MONOMER or MetaCyc_GHYQ_2226_MONOMER or MetaCyc_GHYQ_2314_MONOMER

174. MNXR6513_i, EC 3.2.1.-, 3.2.1.22
   H2O + raffinose ⇌ sucrose + alpha-D-galactose  (intracellular)
   Genes: MetaCyc_GHYQ_1317_MONOMER or MetaCyc_GHYQ_2325_MONOMER

175. MNXR62547_i, EC 3.2.1.22
   A + alpha-D-galactose ⇌ H2O + alpha-D-galactoside  (intracellular)
   Genes: MetaCyc_GHYQ_1317_MONOMER or MetaCyc_GHYQ_2325_MONOMER

176. MNXR20373_i, EC 2.7.1.6
   H(+) + alpha-D-galactose 1-phosphate(2-) + ADP ⇌ ATP + alpha-D-galactose  (intracellular)
   Genes: MetaCyc_GHYQ_2215_MONOMER

177. MNXR61610_i, EC 2.7.1.69
   sucrose + 3'-phospho-L-histidine ⇌ a [protein]-L-histidine + sugar phosphate  (intracellular)
   Genes: MetaCyc_GHYQ_1207_MONOMER

178. MNXR61613_i, EC 2.7.3.9
   pyruvate + 3'-phospho-L-histidine ⇌ a [protein]-L-histidine + phosphoenolpyruvate  (intracellular)
   Genes: MetaCyc_GHYQ_1208_MONOMER

179. MNXR62005_i, EC 2.7.1.69
   3'-phospho-L-histidine + alpha-lactose ⇌ lactose 6-phosphate + a [protein]-L-histidine  (intracellular)
   Genes: MetaCyc_GHYQ_1207_MONOMER

180. MNXR19579_i, EC 2.7.13.3
   H(+) + a protein N-phospho-L-histidine + ADP ⇌ ATP + a [protein]-L-histidine  (intracellular)
   Genes: MetaCyc_GHYQ_734_MONOMER or MetaCyc_GHYQ_1623_MONOMER or MetaCyc_GHYQ_2687_MONOMER or MetaCyc_GHYQ_3154_MONOMER or MetaCyc_GHYQ_3421_MONOMER

181. MNXR61828_i, EC 2.5.1.57
   H2O + phosphoenolpyruvate + an N-acyl-D-mannosamine 6-phosphate ⇌ N-acylneuraminate 9-phosphate + phosphate  (intracellular)
   Genes: MetaCyc_GHYQ_163_MONOMER

182. MNXR6776_i, EC 4.1.1.31
   oxaloacetate + phosphate ⇌ bicarbonate + phosphoenolpyruvate  (intracellular)

183. MNXR22346_i, EC 3.1.2.-
   H2O + 3-[(3aS,4S,5R,7aS)-5-hydroxy-7a-methyl-1-oxo-octahydro-1H-inden-4-yl]-3-oxopropanoyl-CoA ⇌ H(+) + 3-[(3aS,4S,5R,7aS)-5-hydroxy-7a-methyl-1-oxo-octahydro-1H-indene-4-carboxylate + acetyl-CoA(4-)  (intracellular)

184. MNXR63950_i, EC 2.3.1.16, 2.3.1.n11
   CoA + 3-oxo-5,6-dehydrosuberyl-CoA ⇌ acetyl-CoA(4-) + 2,3-dehydroadipyl-CoA  (intracellular)
   Genes: MetaCyc_GHYQ_556_MONOMER

185. MNXR63951_i, EC 4.2.1.17
   H2O + 2,3-dehydroadipyl-CoA ⇌ 3-hydroxyadipyl-CoA  (intracellular)
   Genes: MetaCyc_GHYQ_1931_MONOMER

186. MNXR63213_i, EC 2.3.1.174
   CoA + 3-oxoadipyl-CoA(5-) ⇌ acetyl-CoA(4-) + succinyl-CoA  (intracellular)
   Genes: MetaCyc_GHYQ_556_MONOMER

187. MNXR61980_i, EC 2.3.1.46
   CoA + O-succinyl-L-homoserinate(1-) ⇌ L-homoserine zwitterion + succinyl-CoA  (intracellular)
   Genes: MetaCyc_GHYQ_1800_MONOMER

188. MNXR63852_i, EC 2.3.1.61
   H(+) + a [2-oxoglutarate dehydrogenase E2 protein] N6-dihydrolipoyl-L-lysine + succinyl-CoA ⇌ CoA + a [2-oxoglutarate dehydrogenase E2 protein] N6-S-succinyldihydrolipoyl-L-lysine  (intracellular)

189. MNXR19607_i, EC 1.2.4.2
   2 H(+) + a [2-oxoglutarate dehydrogenase E2 protein] N6-lipoyl-L-lysine + 2-oxoglutarate ⇌ a [2-oxoglutarate dehydrogenase E2 protein] N6-S-succinyldihydrolipoyl-L-lysine + CO(2)  (intracellular)

190. MNXR37885_i, EC 2.3.1.41
   CO(2) + a 3-oxo-palmitoyl-[acp] + holo-[acyl-carrier protein] ⇌ a myristoyl-[acp] + a malonyl-[acp]  (intracellular)

191. MNXR23953_i, EC 1.3.1.9
   H(+) + NADH(2-) + a trans tetradec-2-enoyl-[acp] ⇌ a myristoyl-[acp] + NAD(+)  (intracellular)

192. MNXR61443_i, EC 1.1.1.178
   H(+) + NADH(2-) + 2-methylacetoacetyl-CoA(4-) ⇌ 2-methyl-3-hydroxybutyryl-CoA + NAD(+)  (intracellular)
   Genes: MetaCyc_GHYQ_2843_MONOMER

193. MNXR64201_i, EC 4.2.1.17
   H2O + 2-methylbut-2-enoyl-CoA ⇌ 2-methyl-3-hydroxybutyryl-CoA  (intracellular)
   Genes: MetaCyc_GHYQ_1931_MONOMER

194. MNXR61938_i, EC 6.5.1.2
   DNA + NAD(+) + (deoxynucleotides)(m) ⇌ AMP + beta-nicotinamide D-ribonucleotide + (deoxynucleotides)(m)  (intracellular)
   Genes: MetaCyc_GHYQ_1801_MONOMER

195. MNXR61937_i, EC 6.5.1.1
   diphosphate(3-) + AMP + deoxyribonucleotide ⇌ deoxyribonucleotide + ATP + (deoxynucleotides)(m)  (intracellular)
   Genes: MetaCyc_GHYQ_1801_MONOMER

196. MNXR23954_i, EC 1.3.1.9
   H(+) + NADH(2-) + a trans hexadecenoyl-[acp] ⇌ a palmitoyl-[acp] + NAD(+)  (intracellular)

197. MNXR37887_i, EC 3.1.2.14
   H2O + a palmitoyl-[acp] ⇌ H(+) + palmitate + holo-[acyl-carrier protein]  (intracellular)

198. MNXR37890_i, EC 3.1.2.14
   H(+) + cis-vaccenate + holo-[acyl-carrier protein] ⇌ a cis-vaccenoyl-[acp] + H2O  (intracellular)

199. MNXR23894_i
   H(+) + a cis-vaccen-2-enoyl-[acp] + NADPH ⇌ a cis-vaccenoyl-[acp] + NADP(+)  (intracellular)

200. MNXR32099_i, EC 1.3.1.54
   H(+) + NADPH + precorrin-6A ⇌ NADP(+) + precorrin-6B  (intracellular)
   Genes: MetaCyc_GHYQ_1829_MONOMER

201. MNXR20331_i, EC 1.3.1.10
   H(+) + a trans-2-enoyl-[acyl-carrier protein] + NADPH ⇌ NADP(+) + a 2,3,4-saturated fatty acyl-[acp]  (intracellular)

202. MNXR36837_i, EC 2.3.1.41
   CO(2) + a 3-oxoacyl-[acp] + holo-[acyl-carrier protein] ⇌ a 2,3,4-saturated fatty acyl-[acp] + a malonyl-[acp]  (intracellular)
   Genes: MetaCyc_GHYQ_2839_MONOMER

203. MNXR37884_i, EC 2.3.1.41
   CO(2) + a 3-oxo-myristoyl-[acp] + holo-[acyl-carrier protein] ⇌ a dodecanoyl-[acp] + a malonyl-[acp]  (intracellular)

204. MNXR37883_i, EC 2.3.1.41
   CO(2) + a 3-oxo-dodecanoyl-[acp] + holo-[acyl-carrier protein] ⇌ a decanoyl-[acp] + a malonyl-[acp]  (intracellular)

205. MNXR23951_i, EC 1.3.1.9
   H(+) + NADH(2-) + a trans-Δ2-decenoyl-[acp] ⇌ a decanoyl-[acp] + NAD(+)  (intracellular)

206. MNXR23952_i, EC 1.3.1.9
   H(+) + NADH(2-) + a trans dodec-2-enoyl-[acp] ⇌ a dodecanoyl-[acp] + NAD(+)  (intracellular)

207. MNXR23950_i, EC 1.3.1.9
   H(+) + NADH(2-) + a trans oct-2-enoyl-[acp] ⇌ an octanoyl-[acp] + NAD(+)  (intracellular)

208. MNXR37882_i, EC 2.3.1.41
   CO(2) + a 3-oxo-decanoyl-[acp] + holo-[acyl-carrier protein] ⇌ an octanoyl-[acp] + a malonyl-[acp]  (intracellular)

209. MNXR37881_i, EC 2.3.1.41
   CO(2) + a 3-oxo-octanoyl-[acp] + holo-[acyl-carrier protein] ⇌ a malonyl-[acp] + a hexanoyl-[acp]  (intracellular)

210. MNXR37880_i, EC 2.3.1.41
   CO(2) + a 3-oxo-hexanoyl-[acp] + holo-[acyl-carrier protein] ⇌ a butyryl-[acp] + a malonyl-[acp]  (intracellular)

211. MNXR23948_i, EC 1.3.1.9
   H(+) + NADH(2-) + a crotonyl-[acp] ⇌ a butyryl-[acp] + NAD(+)  (intracellular)

212. MNXR23949_i, EC 1.3.1.9
   H(+) + NADH(2-) + a trans hex-2-enoyl-[acp] ⇌ a hexanoyl-[acp] + NAD(+)  (intracellular)

213. MNXR23934_i, EC 1.3.1.9
   H(+) + NADH(2-) + a trans-octadec-2-enoyl-[acp] ⇌ a stearoyl-[acp] + NAD(+)  (intracellular)

214. MNXR63775_i, EC 3.1.2.14
   H2O + a stearoyl-[acp] ⇌ H(+) + stearate + holo-[acyl-carrier protein]  (intracellular)

215. MNXR37888_i, EC 3.1.2.14
   H2O + a palmitoleoyl-[acp] ⇌ H(+) + holo-[acyl-carrier protein] + palmitoleate  (intracellular)

216. MNXR37315_i, EC 2.3.1.41
   a 3-oxo-cis-Δ7-tetradecenoyl-[acp] + CO(2) + holo-[acyl-carrier protein] ⇌ a cis-Δ5-dodecenoyl-[acp] + a malonyl-[acp]  (intracellular)

217. MNXR24132_i, EC 1.3.1.10
   H(+) + a trans-Δ3-cis-Δ5-dodecenoyl-[acp] + NADPH ⇌ a cis-Δ5-dodecenoyl-[acp] + NADP(+)  (intracellular)

218. MNXR9994_i, EC 1.1.1.201
   H(+) + 3alpha,12alpha-dihydroxy-7-oxo-5beta-cholanate + NADPH ⇌ 7-epicholate + NADP(+)  (intracellular)

219. 12beta-hydroxysteroid:NADP+ 12-oxidoreductase, EC 1.1.1.238
   H(+) + 3alpha,7alpha-dihydroxy-12-oxo-5beta-cholanate + NADPH ⇌ 3alpha,7alpha,12beta-trihydroxy-5beta-cholanate + NADP(+)  (intracellular)

220. MNXR64075_i, EC 1.1.1.100
   H(+) + a cis,cis-delta11,23-3-oxo-C42:2-[acp] + NADPH ⇌ a cis,cis-delta11,23-3-hydroxyC42:2-[acp] + NADP(+)  (intracellular)
   Genes: MetaCyc_GHYQ_2843_MONOMER or MetaCyc_GHYQ_2999_MONOMER

221. MNXR23874_i, EC 1.1.1.100
   H(+) + NADPH + a 3-oxo-dodecanoyl-[acp] ⇌ a (R)-3-hydroxydodecanoyl-[acp] + NADP(+)  (intracellular)
   Genes: MetaCyc_GHYQ_2843_MONOMER or MetaCyc_GHYQ_2999_MONOMER

222. MNXR23875_i, EC 4.2.1.59
   H2O + a trans dodec-2-enoyl-[acp] ⇌ a (R)-3-hydroxydodecanoyl-[acp]  (intracellular)

223. MNXR64058_i, EC 1.1.1.100
   H(+) + a cis,cis-delta5,17-3-oxo-C36:2-[acp] + NADPH ⇌ a cis,cis-delta5,17-3-hydroxyC36:2[acp] + NADP(+)  (intracellular)
   Genes: MetaCyc_GHYQ_2843_MONOMER or MetaCyc_GHYQ_2999_MONOMER

224. MNXR64025_i, EC 1.1.1.100
   H(+) + a cis,cis-delta17,35-3-oxo-C54:2-[acp] + NADPH ⇌ a cis,cis-delta17,35-3-hydroxyC54:2-[acp] + NADP(+)  (intracellular)
   Genes: MetaCyc_GHYQ_2843_MONOMER or MetaCyc_GHYQ_2999_MONOMER

225. MNXR23871_i, EC 1.1.1.100
   H(+) + NADPH + a 3-oxo-decanoyl-[acp] ⇌ NADP(+) + an (R)-3-hydroxydecanoyl-[acp]  (intracellular)
   Genes: MetaCyc_GHYQ_2843_MONOMER or MetaCyc_GHYQ_2999_MONOMER

226. MNXR20342_i, EC 4.2.1.59
   H2O + a trans-Δ2-decenoyl-[acp] ⇌ an (R)-3-hydroxydecanoyl-[acp]  (intracellular)

227. MNXR64037_i, EC 1.1.1.100
   H(+) + a cis,cis-delta9,21-3-oxo-C40:2-[acp] + NADPH ⇌ a cis,cis-delta9,21-3-hydroxyC40:2-[acp] + NADP(+)  (intracellular)
   Genes: MetaCyc_GHYQ_2843_MONOMER or MetaCyc_GHYQ_2999_MONOMER

228. MNXR23868_i, EC 1.1.1.100
   H(+) + NADPH + a 3-oxo-octanoyl-[acp] ⇌ a (R)-3-hydroxyoctanoyl-[acp] + NADP(+)  (intracellular)
   Genes: MetaCyc_GHYQ_2843_MONOMER or MetaCyc_GHYQ_2999_MONOMER

229. MNXR20007_i, EC 4.2.1.59
   H2O + a trans oct-2-enoyl-[acp] ⇌ a (R)-3-hydroxyoctanoyl-[acp]  (intracellular)

230. MNXR24442_i, EC 1.1.1.100
   NADPH + a 3-oxo-behenoyl-[acp] ⇌ NADP(+) + a (R)-3-hydroxybehenoyl-[acp]  (intracellular)
   Genes: MetaCyc_GHYQ_2843_MONOMER or MetaCyc_GHYQ_2999_MONOMER

231. MNXR24505_i, EC 4.2.1.-
   H2O + a trans-docos-2-enoyl-[acp] ⇌ a (R)-3-hydroxybehenoyl-[acp]  (intracellular)

232. MNXR64011_i, EC 1.1.1.100
   H(+) + a cis,cis-delta13,31-3-oxo-C50:2-[acp] + NADPH ⇌ a cis,cis-delta13,31-3-hydroxy C50:2-[acp] + NADP(+)  (intracellular)
   Genes: MetaCyc_GHYQ_2843_MONOMER or MetaCyc_GHYQ_2999_MONOMER

233. primary_alcohol:NADP+ oxidoreductase, EC 1.1.1.2, 1.1.1.71
   H(+) + aldehyde + NADPH ⇌ NADP(+) + a primary alcohol  (intracellular)
   Genes: MetaCyc_GHYQ_1899_MONOMER

234. MNXR63926_i, EC 1.11.1.15
   thioredoxin + alkyl hydroperoxide ⇌ thioredoxin disulfide + H2O + a primary alcohol  (intracellular)
   Genes: MetaCyc_GHYQ_430_MONOMER or MetaCyc_GHYQ_3053_MONOMER

235. MNXR61450_i, EC 1.11.1.15
   [protein]-disulfide + H2O + a primary alcohol ⇌ alkyl hydroperoxide + 2 peptidyl-cysteine  (intracellular)
   Genes: MetaCyc_GHYQ_430_MONOMER or MetaCyc_GHYQ_3053_MONOMER

236. MNXR62107_i, EC 1.8.1.-
   H2O + NAD(+) + a primary alcohol ⇌ H(+) + NADH(2-) + alkyl hydroperoxide  (intracellular)
   Genes: MetaCyc_GHYQ_2356_MONOMER

237. MNXR4977_i, EC 1.1.1.58
   H(+) + NADH(2-) + D-tagaturonate ⇌ D-altronate + NAD(+)  (intracellular)
   Genes: MetaCyc_GHYQ_1668_MONOMER

238. 3-methyl-2-oxobutanoate:NAD+ oxidoreductase (CoA-mehtylpropanoylating), EC 1.2.1.25
   CoA + 3-methyl-2-oxobutanoate + NAD(+) ⇌ NADH(2-) + CO(2) + isobutyryl-CoA  (intracellular)

239. MNXR37316_i, EC 2.3.1.41
   a 3-oxo-cis-Δ9-hexadecenoyl-[acp] + CO(2) + holo-[acyl-carrier protein] ⇌ a cis-Δ7-tetradecenoyl-[acp] + a malonyl-[acp]  (intracellular)

240. MNXR20967_i, EC 1.3.1.10
   H(+) + a trans-Δ3-cis-Δ7-tetradecenoyl-[acp] + NADPH ⇌ a cis-Δ7-tetradecenoyl-[acp] + NADP(+)  (intracellular)

241. MNXR23878_i, EC 1.1.1.100
   H(+) + NADPH + a 3-oxo-myristoyl-[acp] ⇌ NADP(+) + an (3R)-3-hydroxymyristoyl-[acp]  (intracellular)
   Genes: MetaCyc_GHYQ_2843_MONOMER or MetaCyc_GHYQ_2999_MONOMER

242. MNXR23879_i, EC 4.2.1.59
   H2O + a trans tetradec-2-enoyl-[acp] ⇌ an (3R)-3-hydroxymyristoyl-[acp]  (intracellular)

243. MNXR64052_i, EC 1.1.1.100
   H(+) + a cis-delta7-3-oxo-C26:1-[acp] + NADPH ⇌ a cis-delta7-3-hydroxyC26:1-[acp] + NADP(+)  (intracellular)
   Genes: MetaCyc_GHYQ_2843_MONOMER or MetaCyc_GHYQ_2999_MONOMER

244. MNXR64073_i, EC 1.1.1.100
   H(+) + a cis,cis-delta9,27-3-oxo-C46:2-[acp] + NADPH ⇌ a cis,cis-delta9,27-3-hydroxyC46:2-[acp] + NADP(+)  (intracellular)
   Genes: MetaCyc_GHYQ_2843_MONOMER or MetaCyc_GHYQ_2999_MONOMER

245. MNXR64065_i, EC 1.1.1.100
   H(+) + a cis,cis-delta15,27-3-oxo-C46:2-[acp] + NADPH ⇌ a cis,cis-delta15,27-3-hydroxyC46:2-[acp] + NADP(+)  (intracellular)
   Genes: MetaCyc_GHYQ_2843_MONOMER or MetaCyc_GHYQ_2999_MONOMER

246. MNXR64059_i, EC 1.1.1.100
   H(+) + a cis,cis-delta19,37-3-oxo-C56:2-[acp] + NADPH ⇌ a cis,cis-delta19,37-3-hydroxy-C56:2-[acp] + NADP(+)  (intracellular)
   Genes: MetaCyc_GHYQ_2843_MONOMER or MetaCyc_GHYQ_2999_MONOMER

247. MNXR64051_i, EC 1.1.1.100
   H(+) + a cis-delta15-3-oxo-C34:1-[acp] + NADPH ⇌ a cis-delta15-3-hydroxyC34:1-[acp] + NADP(+)  (intracellular)
   Genes: MetaCyc_GHYQ_2843_MONOMER or MetaCyc_GHYQ_2999_MONOMER

248. MNXR64039_i, EC 1.1.1.100
   H(+) + a cis-delta13-3-oxo-C32:1-[acp] + NADPH ⇌ a cis-delta13-3-hydroxyC32:1-[acp] + NADP(+)  (intracellular)
   Genes: MetaCyc_GHYQ_2843_MONOMER or MetaCyc_GHYQ_2999_MONOMER

249. MNXR23888_i, EC 1.1.1.100
   H(+) + a 3-oxo-petroslinoyl-[acp] + NADPH ⇌ a (R)-3-hydroxypetroselinoyl-[acp] + NADP(+)  (intracellular)
   Genes: MetaCyc_GHYQ_2843_MONOMER or MetaCyc_GHYQ_2999_MONOMER

250. MNXR23889_i, EC 4.2.1.-
   a petrosel-2-enoyl-[acp] + H2O ⇌ a (R)-3-hydroxypetroselinoyl-[acp]  (intracellular)

251. MNXR21506_i, EC 1.1.1.100
   H(+) + a 3-oxo-glutaryl-[acp] methyl ester + NADPH ⇌ a 3R-hydroxyglutaryl-[acp] methyl ester + NADP(+)  (intracellular)
   Genes: MetaCyc_GHYQ_2843_MONOMER or MetaCyc_GHYQ_2999_MONOMER

252. MNXR64079_i, EC 1.1.1.100
   H(+) + a cis,cis-delta17,29-3-oxo-C48:2-[acp] + NADPH ⇌ a cis,cis-delta17,29-3-hydroxyC48:2-[acp] + NADP(+)  (intracellular)
   Genes: MetaCyc_GHYQ_2843_MONOMER or MetaCyc_GHYQ_2999_MONOMER

253. MNXR64035_i, EC 1.1.1.100
   H(+) + a cis-delta9-3-oxo-C28:1-[acp] + NADPH ⇌ a cis-delta9-3-hydroxyC28:1-[acp] + NADP(+)  (intracellular)
   Genes: MetaCyc_GHYQ_2843_MONOMER or MetaCyc_GHYQ_2999_MONOMER

254. RXN-14014
   (4S)-4-hydroxy-2,3,4,5-tetrahydro-(2S)-dipicolinate + NADPH + H(+) ⇌ (S)-2,3,4,5-tetrahydrodipicolinate(2-) + NADP(+) + H2O  (intracellular)
   Genes: MetaCyc_GHYQ_1101_MONOMER

255. MNXR64021_i, EC 1.1.1.100
   H(+) + a cis-delta11-3-oxo-C30:1-[acp] + NADPH ⇌ a cis-delta11-3-hydroxyC30:1-[acp] + NADP(+)  (intracellular)
   Genes: MetaCyc_GHYQ_2843_MONOMER or MetaCyc_GHYQ_2999_MONOMER

256. MNXR23882_i, EC 1.1.1.100
   H(+) + NADPH + a 3-oxo-palmitoyl-[acp] ⇌ an (R)-3-hydroxypalmitoyl-[acp] + NADP(+)  (intracellular)
   Genes: MetaCyc_GHYQ_2843_MONOMER or MetaCyc_GHYQ_2999_MONOMER

257. MNXR20008_i, EC 4.2.1.59
   H2O + a trans hexadecenoyl-[acp] ⇌ an (R)-3-hydroxypalmitoyl-[acp]  (intracellular)

258. MNXR64043_i, EC 1.1.1.100
   H(+) + a cis-delta21-3-oxo-C40:1-[acp] + NADPH ⇌ a cis-delta21-3-hydroxyC40:1-[acp] + NADP(+)  (intracellular)
   Genes: MetaCyc_GHYQ_2843_MONOMER or MetaCyc_GHYQ_2999_MONOMER

259. MNXR64012_i, EC 1.1.1.100
   H(+) + a cis-delta19-3-oxo-C38:1-[acp] + NADPH ⇌ a cis-delta19-3-hydroxyC38:1-[acp] + NADP(+)  (intracellular)
   Genes: MetaCyc_GHYQ_2843_MONOMER or MetaCyc_GHYQ_2999_MONOMER

260. MNXR64031_i, EC 1.1.1.100
   H(+) + a cis,cis-delta13,25-3-oxo-C44:2-[acp] + NADPH ⇌ a cis,cis-delta13,25-3-hydroxyC44:2-[acp] + NADP(+)  (intracellular)
   Genes: MetaCyc_GHYQ_2843_MONOMER or MetaCyc_GHYQ_2999_MONOMER

261. MNXR23892_i, EC 1.1.1.100
   H(+) + a 3-oxo-cis-vaccenoyl-[acp] + NADPH ⇌ a (R)-3-hydroxy-cis-vaccenoyl-[acp] + NADP(+)  (intracellular)
   Genes: MetaCyc_GHYQ_2843_MONOMER or MetaCyc_GHYQ_2999_MONOMER

262. MNXR23893_i, EC 4.2.1.59
   a (R)-3-hydroxy-cis-vaccenoyl-[acp] ⇌ a cis-vaccen-2-enoyl-[acp] + H2O  (intracellular)

263. MNXR20965_i, EC 1.1.1.100
   H(+) + a 3-oxo-cis-Δ7-tetradecenoyl-[acp] + NADPH ⇌ a 3R-hydroxy cis Δ7-tetradecenoyl-[acp] + NADP(+)  (intracellular)
   Genes: MetaCyc_GHYQ_2843_MONOMER or MetaCyc_GHYQ_2999_MONOMER

264. MNXR20966_i, EC 4.2.1.59
   a 3R-hydroxy cis Δ7-tetradecenoyl-[acp] ⇌ a trans-Δ3-cis-Δ7-tetradecenoyl-[acp] + H2O  (intracellular)

265. MNXR64091_i, EC 1.1.1.100
   H(+) + a cis,cis-delta19,31-3-oxo-C50:2-[acp] + NADPH ⇌ a cis,cis-delta19,31-3-hydroxyC50:2-[acp] + NADP(+)  (intracellular)
   Genes: MetaCyc_GHYQ_2843_MONOMER or MetaCyc_GHYQ_2999_MONOMER

266. MNXR64085_i, EC 1.1.1.100
   H(+) + a cis,cis-delta11,29-3-oxo-C48:2-[acp] + NADPH ⇌ a cis,cis-delta11,29-3-hydroxy C48:2-[acp] + NADP(+)  (intracellular)
   Genes: MetaCyc_GHYQ_2843_MONOMER or MetaCyc_GHYQ_2999_MONOMER

267. MNXR64074_i, EC 1.1.1.100
   H(+) + a cis,cis-delta21,39-3-oxo-C58:2-[acp] + NADPH ⇌ a cis,cis-delta21,39-3-hydroxyC58:2-[acp] + NADP(+)  (intracellular)
   Genes: MetaCyc_GHYQ_2843_MONOMER or MetaCyc_GHYQ_2999_MONOMER

268. MNXR64040_i, EC 1.1.1.100
   H(+) + a cis,cis-delta7,19-3-oxo-C38:2-[acp] + NADPH ⇌ a cis,cis-delta7,19-3-hydroxyC38:2-[acp] + NADP(+)  (intracellular)
   Genes: MetaCyc_GHYQ_2843_MONOMER or MetaCyc_GHYQ_2999_MONOMER

269. MNXR21510_i, EC 1.1.1.100
   H(+) + a 3-oxo-pimelyl-[acp] methyl ester + NADPH ⇌ a 3R-hydroxypimelyl-[acp] methyl ester + NADP(+)  (intracellular)
   Genes: MetaCyc_GHYQ_2843_MONOMER or MetaCyc_GHYQ_2999_MONOMER

270. MNXR19616_i, EC 1.1.1.100
   H(+) + NADPH + a 3-oxoacyl-[acp] ⇌ NADP(+) + a (3R)-3-hydroxyacyl-[acyl-carrier protein]  (intracellular)
   Genes: MetaCyc_GHYQ_2843_MONOMER or MetaCyc_GHYQ_2999_MONOMER

271. MNXR19611_i, EC 4.2.1.59
   H2O + a trans-2-enoyl-[acyl-carrier protein] ⇌ a (3R)-3-hydroxyacyl-[acyl-carrier protein]  (intracellular)
   Genes: MetaCyc_GHYQ_2841_MONOMER

272. magnesium-protoporphyrin IX monomethyl ester (oxidative) cyclase, EC 1.14.13.81
   5 H2O + 3 NADP(+) + divinyl protochlorophyllide a ⇌ 3 H(+) + 3 dioxygen + 3 NADPH + magnesium-protoporphyrin IX 13-monomethyl ester  (intracellular)
   Genes: MetaCyc_GHYQ_282_MONOMER

273. MNXR26753_i, EC 1.10.3.9
   2 plastoquinol-9 + dioxygen ⇌ 2 plastoquinone-9 + 2 H2O + 4 hnu  (intracellular)

274. Plastoquinol:oxidized-plastocyanin oxidoreductase, EC 1.10.9.1, 1.10.99.1
   2 H(+) + plastoquinol-9 + 2 an oxidized plastocyanin ⇌ 4 H(+) + plastoquinone-9 + 2 a reduced plastocyanin  (intracellular)

275. plastocyanin:ferredoxin oxidoreductase (light-dependent), EC 1.97.1.12
   reduced ferredoxin + an oxidized plastocyanin ⇌ oxidized ferredoxin + hnu + a reduced plastocyanin  (intracellular)

276. L-glutamate:ferredoxin oxidoreductase (deaminating), EC 1.4.7.1
   3 H(+) + NH4(+) + 2 reduced ferredoxin + 2-oxoglutarate ⇌ 2 oxidized ferredoxin + H2O + L-glutamate  (intracellular)
   Genes: MetaCyc_GHYQ_1958_MONOMER or MetaCyc_GHYQ_1959_MONOMER

277. hydrogen:ferredoxin oxidoreductase, EC 1.12.7.2, 1.12.99.-
   2 H(+) + reduced ferredoxin ⇌ oxidized ferredoxin + H2  (intracellular)
   Genes: MetaCyc_GHYQ_1898_MONOMER or MetaCyc_GHYQ_2927_MONOMER

278. Ferredoxin:NADP+ oxidoreductase, EC 1.18.1.2
   H(+) + 2 reduced ferredoxin + NADP(+) ⇌ 2 oxidized ferredoxin + NADPH  (intracellular)
   Genes: MetaCyc_GHYQ_1379_MONOMER

279. R09094
   H(+) + formate ⇌ CO(2) + H2  (intracellular)

280. RXN3O-1803
   a palmitoyl-[acp] + a malonyl-[acp] ⇌ a 3-oxo-stearoyl-[acp] + CO(2) + holo-[acyl-carrier protein]  (intracellular)

281. MNXR23932_i, EC 1.1.1.100
   H(+) + a 3-oxo-stearoyl-[acp] + NADPH ⇌ a (R)-3-hydroxystearoyl-[acp] + NADP(+)  (intracellular)

282. MNXR23933_i, EC 4.2.1.59
   a trans-octadec-2-enoyl-[acp] + H2O ⇌ a (R)-3-hydroxystearoyl-[acp]  (intracellular)

283. MNXR64024_i, EC 1.1.1.100
   H(+) + a cis,cis-delta5,23-3-oxo-C42:2-[acp] + NADPH ⇌ a cis,cis-delta5,23-3-hydroxyC42:2-[acp] + NADP(+)  (intracellular)
   Genes: MetaCyc_GHYQ_2843_MONOMER or MetaCyc_GHYQ_2999_MONOMER

284. MNXR64017_i, EC 1.1.1.100
   H(+) + a cis,cis-delta15,33-3-oxo-C52:2-[acp] + NADPH ⇌ a cis,cis-delta15,33-3-hydroxy C52:2-[acp] + NADP(+)  (intracellular)
   Genes: MetaCyc_GHYQ_2843_MONOMER or MetaCyc_GHYQ_2999_MONOMER

285. MNXR64080_i, EC 1.1.1.100
   H(+) + a cis-delta5-3-oxo-C24:1-[acp] + NADPH ⇌ a cis-delta5-3-hydroxyC24:1-[acp] + NADP(+)  (intracellular)

286. MNXR64056_i, EC 1.1.1.100
   H(+) + a cis,cis-delta7,25-3-oxo-C44:2-[acp] + NADPH ⇌ a cis,cis-delta7,25-3-hydroxyC44:2-[acp] + NADP(+)  (intracellular)
   Genes: MetaCyc_GHYQ_2843_MONOMER or MetaCyc_GHYQ_2999_MONOMER

287. MNXR62742_i, EC 1.1.1.100
   H(+) + NADPH + a 3-oxo-docosapentaenoyl [acp] ⇌ NADP(+) + 3R-hydroxy-docosapentaenoyl [acp]  (intracellular)

288. MNXR20969_i, EC 1.1.1.100
   H(+) + a 3-oxo-cis-Δ9-hexadecenoyl-[acp] + NADPH ⇌ a 3R-hydroxy cis Δ9-hexadecenoyl-[acp] + NADP(+)  (intracellular)

289. MNXR20970_i, EC 4.2.1.59
   a 3R-hydroxy cis Δ9-hexadecenoyl-[acp] ⇌ a trans-Δ3-cis-Δ9-hexadecenoyl-[acp] + H2O  (intracellular)

290. MNXR20971_i, EC 1.3.1.10
   H(+) + a trans-Δ3-cis-Δ9-hexadecenoyl-[acp] + NADPH ⇌ NADP(+) + a palmitoleoyl-[acp]  (intracellular)

291. MNXR36778_i, EC 2.3.1.179
   a 3-oxo-cis-vaccenoyl-[acp] + CO(2) + holo-[acyl-carrier protein] ⇌ a palmitoleoyl-[acp] + a malonyl-[acp]  (intracellular)
   Genes: MetaCyc_GHYQ_2842_MONOMER

292. MNXR62017_i, EC 2.3.1.39
   H(+) + holo-[acyl-carrier protein] + malonyl-CoA ⇌ CoA + a malonyl-[acp]  (intracellular)
   Genes: MetaCyc_GHYQ_2844_MONOMER

293. MNXR64023_i, EC 2.3.1.179
   a cis,cis-delta7,19-C38:2-[acp] + a malonyl-[acp] ⇌ a cis,cis-delta9,21-3-oxo-C40:2-[acp] + CO(2) + holo-[acyl-carrier protein]  (intracellular)
   Genes: MetaCyc_GHYQ_2842_MONOMER

294. MNXR37889_i, EC 3.1.2.14
   petroselinate + holo-[acyl-carrier protein] ⇌ a petroselinoyl-[acp] + H2O  (intracellular)

295. MNXR64060_i, EC 2.3.1.179
   a cis,cis-delta13,25-C44:2-[acp] + a malonyl-[acp] ⇌ a cis,cis-delta15,27-3-oxo-C46:2-[acp] + CO(2) + holo-[acyl-carrier protein]  (intracellular)
   Genes: MetaCyc_GHYQ_2842_MONOMER

296. MNXR64055_i, EC 2.3.1.179
   a cis,cis-delta17,35-C54:2-[acp] + a malonyl-[acp] ⇌ a cis,cis-delta19,37-3-oxo-C56:2-[acp] + CO(2) + holo-[acyl-carrier protein]  (intracellular)
   Genes: MetaCyc_GHYQ_2842_MONOMER

297. MNXR64046_i, EC 2.3.1.179
   a cis,cis-delta11,23-C42:2-[acp] + a malonyl-[acp] ⇌ a cis,cis-delta13,25-3-oxo-C44:2-[acp] + CO(2) + holo-[acyl-carrier protein]  (intracellular)
   Genes: MetaCyc_GHYQ_2842_MONOMER

298. MNXR64087_i, EC 2.3.1.179
   a cis,cis-delta17,29-C48:2-[acp] + a malonyl-[acp] ⇌ a cis,cis-delta19,31-3-oxo-C50:2-[acp] + CO(2) + holo-[acyl-carrier protein]  (intracellular)
   Genes: MetaCyc_GHYQ_2842_MONOMER

299. MNXR64030_i, EC 2.3.1.179
   a cis,cis-delta3,15-C34:2-[acp] + a malonyl-[acp] ⇌ a cis,cis-delta5,17-3-oxo-C36:2-[acp] + CO(2) + holo-[acyl-carrier protein]  (intracellular)
   Genes: MetaCyc_GHYQ_2842_MONOMER

300. MNXR64090_i, EC 2.3.1.179
   a cis,cis-delta15,33-C52:2-[acp] + a malonyl-[acp] ⇌ a cis,cis-delta17,35-3-oxo-C54:2-[acp] + CO(2) + holo-[acyl-carrier protein]  (intracellular)
   Genes: MetaCyc_GHYQ_2842_MONOMER

301. MNXR64081_i, EC 2.3.1.179
   a cis,cis-delta3,21-C40:2-[acp] + a malonyl-[acp] ⇌ a cis,cis-delta5,23-3-oxo-C42:2-[acp] + CO(2) + holo-[acyl-carrier protein]  (intracellular)
   Genes: MetaCyc_GHYQ_2842_MONOMER

302. MNXR64070_i, EC 2.3.1.179
   a cis,cis-delta11,23-3-oxo-C42:2-[acp] + CO(2) + holo-[acyl-carrier protein] ⇌ a cis,cis-delta9,21-C40:2-[acp] + a malonyl-[acp]  (intracellular)
   Genes: MetaCyc_GHYQ_2842_MONOMER

303. MNXR64016_i, EC 2.3.1.179
   a cis,cis-delta13,31-C50:2-[acp] + a malonyl-[acp] ⇌ a cis,cis-delta15,33-3-oxo-C52:2-[acp] + CO(2) + holo-[acyl-carrier protein]  (intracellular)
   Genes: MetaCyc_GHYQ_2842_MONOMER

304. MNXR64069_i, EC 2.3.1.179
   a cis,cis-delta7,25-C44:2-[acp] + a malonyl-[acp] ⇌ a cis,cis-delta9,27-3-oxo-C46:2-[acp] + CO(2) + holo-[acyl-carrier protein]  (intracellular)
   Genes: MetaCyc_GHYQ_2842_MONOMER